Cardiolipin Biosynthesis CL(20:2(11Z,14Z)/22:5(7Z,10Z,13Z,16Z,19Z)/22:5(7Z,10Z,13Z,16Z,19Z)/18:1(9Z)) (SMP0254804)

Organism: Homo sapiens
Category: Metabolite Pathway / Metabolic

Summary:
Cardiolipin (CL) is an important component of the inner mitochondrial membrane where it constitutes about 20% of the total lipid composition. It is essential for the optimal function of numerous enzymes that are involved in mitochondrial energy metabolism (Wikipedia). Cardiolipin biosynthesis occurs mainly in the mitochondria, but there also exists an alternative synthesis route for CDP-diacylglycerol that takes place in the endoplasmic reticulum. This second route may supplement this pathway. All membrane-localized enzymes are coloured dark green in the image. First, dihydroxyacetone phosphate (or glycerone phosphate) from glycolysis is used by the cytosolic enzyme glycerol-3-phosphate dehydrogenase [NAD(+)] to synthesize sn-glycerol 3-phosphate. Second, the mitochondrial outer membrane enzyme glycerol-3-phosphate acyltransferase esterifies an acyl-group to the sn-1 position of sn-glycerol 3-phosphate to form 1-acyl-sn-glycerol 3-phosphate (lysophosphatidic acid or LPA). Third, the enzyme 1-acyl-sn-glycerol-3-phosphate acyltransferase converts LPA into phosphatidic acid (PA or 1,2-diacyl-sn-glycerol 3-phosphate) by esterifying an acyl-group to the sn-2 position of the glycerol backbone. PA is then transferred to the inner mitochondrial membrane to continue cardiolipin synthesis. Fourth, magnesium-dependent phosphatidate cytidylyltransferase catalyzes the conversion of PA into CDP-diacylglycerol. Fifth, CDP-diacylglycerol--glycerol-3-phosphate 3-phosphatidyltransferase synthesizes phosphatidylglycerophosphate (PGP). Sixth, phosphatidylglycerophosphatase and protein-tyrosine phosphatase dephosphorylates PGP to form phosphatidylglycerol (PG). Last, cardiolipin synthase catalyzes the synthesis of cardiolipin by transferring a phosphatidyl group from a second CDP-diacylglycerol to PG. It requires a divalent metal cation cofactor.

Proteins:
Glycerol-3-phosphate dehydrogenase [NAD(+)], cytoplasmic (GPD1, P21695); 1-Acyl-sn-glycerol-3-phosphate acyltransferase epsilon (AGPAT5, Q9NUQ2); Phosphatidate cytidylyltransferase 2 (CDS2, O95674); CDP-diacylglycerol--glycerol-3-phosphate 3-phosphatidyltransferase, mitochondrial (PGS1, Q32NB8); Phosphatidylglycerophosphatase and protein-tyrosine phosphatase 1 (PTPMT1, Q8WUK0); Cardiolipin synthase (CRLS1, Q9UJA2); Glycerol-3-phosphate acyltransferase

Genes in the diagram:
GPAM

Metabolites:
CDP-DG(22:5(7Z,10Z,13Z,16Z,19Z)/18:1(9Z)); Clupanodonoyl-CoA; Coenzyme A; Cytidine monophosphate; Cytidine triphosphate; Dihydroxyacetone phosphate; Eicosadienoyl-CoA; Glycerol 3-phosphate; Hydrogen Ion; LysoPA(20:2(11Z,14Z)/0:0); NAD; NADH; PA(20:2(11Z,14Z)/22:5(7Z,10Z,13Z,16Z,19Z)); PG(16:0/16:0); Phosphate; Pyrophosphate; Water

Reactions among these elements:
1. Dihydroxyacetone phosphate + NADH => Glycerol 3-phosphate + NAD; enzyme: Glycerol-3-phosphate dehydrogenase [NAD(+)], cytoplasmic (GPD1)
2. Eicosadienoyl-CoA + Glycerol 3-phosphate => Coenzyme A + LysoPA(20:2(11Z,14Z)/0:0); enzyme: Glycerol-3-phosphate acyltransferase (GPAM)
3. LysoPA(20:2(11Z,14Z)/0:0) + Clupanodonoyl-CoA => Coenzyme A + PA(20:2(11Z,14Z)/22:5(7Z,10Z,13Z,16Z,19Z)); enzyme: 1-Acyl-sn-glycerol-3-phosphate acyltransferase epsilon

References:
PMID 16678169, PMID 21173190, PMID 22409430, PMID 18238778, PMID 16460752, PMID 24549054, PMID 7772607, PMID 14702039, PMID 17974005